Pentose phosphate pathway in Helicobacter pylori Hp P 15
Subsystem of AGORA2 Helicobacter pylori Hp P 15, a genome-scale metabolic model of Helicobacter pylori Hp P 15, version 2.01. It holds 19 reactions and 15 genes.
Reactions are grouped by the subsystem they have in other AGORA2 strains.

1. arabinose isomerase, EC 5.3.1.3
   D-Arabinose <-> D-ribulose  (cytoplasm)

2. D-ribulokinase (reversible), EC 2.7.1.16, 2.7.1.47
   ATP + D-ribulose <-> ADP + H+ + D-ribulose 5-phosphate(2-)  (cytoplasm)
   Genes: AYS72_RS01535

3. Ribulose 5-Phosphate 3-Epimerase, EC 5.1.3.1
   D-ribulose 5-phosphate(2-) <-> D-xylulose 5-phosphate(2-)  (cytoplasm)
   Genes: WP_000861450.1 or AYS72_RS00725

4. D-xylulose-5-phosphate:thiamin diphosphate glycolaldehydetransferase
   H+ + Thiamine diphosphate + D-xylulose 5-phosphate(2-) <-> alpha,beta-Dihydroxyethyl-ThDP + Glyceraldehyde 3-phosphate  (cytoplasm)
   Genes: WP_001879534.1

5. Transaldolase, EC 2.2.1.2
   Glyceraldehyde 3-phosphate + Sedoheptulose 7-phosphate <-> D-Erythrose 4-phosphate + D-Fructose 6-phosphate  (cytoplasm)
   Genes: 992080.3.99_41.peg

6. Sedoheptulose 1,7-bisphosphate D-glyceraldehyde-3-phosphate-lyase, EC 4.1.2.13
   Sedoheptulose 1,7-bisphosphate <-> Dihydroxyacetone phosphate + D-Erythrose 4-phosphate  (cytoplasm)
   Genes: AYS72_RS01950

7. Transketolase, EC 2.2.1.1
   D-Erythrose 4-phosphate + D-xylulose 5-phosphate(2-) <-> D-Fructose 6-phosphate + Glyceraldehyde 3-phosphate  (cytoplasm)
   Genes: 992080.3.722_42.peg

8. Transketolase, EC 2.2.1.1
   alpha-D-Ribose 5-phosphate + D-xylulose 5-phosphate(2-) <-> Glyceraldehyde 3-phosphate + Sedoheptulose 7-phosphate  (cytoplasm)
   Genes: 992080.3.722_42.peg

9. Ribose-5-Phosphate Isomerase, EC 5.3.1.6
   alpha-D-Ribose 5-phosphate <-> D-ribulose 5-phosphate(2-)  (cytoplasm)
   Genes: 992080.3.888_40.peg

10. beta-D-Glucose-6-phosphateNADP+ 1-oxoreductase, EC 1.1.1.49
   beta-D-glucose 6-phosphate + NADP+ <-> 6-phospho-D-glucono-1,5-lactone + H+ + NADPH  (cytoplasm)
   Genes: 992080.3.456_46.peg

11. Glucose 6-Phosphate Dehydrogenase, EC 1.1.1.363, 1.1.1.49
   D-Glucose 6-phosphate + NADP+ <-> 6-phospho-D-glucono-1,5-lactone + H+ + NADPH  (cytoplasm)
   Genes: 992080.3.456_46.peg

12. 6-Phosphogluconolactonase, EC 3.1.1.31
   6-phospho-D-glucono-1,5-lactone + H2O -> 6-Phospho-D-gluconate + H+  (cytoplasm)
   Genes: 992080.3.455_31.peg

13. 6-phosphogluconate dehydratase, EC 4.2.1.12
   6-Phospho-D-gluconate -> 2-Dehydro-3-deoxy-D-gluconate 6-phosphate + H2O  (cytoplasm)
   Genes: 992080.3.457_2.peg

14. 2-dehydro-3-deoxy-phosphogluconate aldolase, EC 4.1.2.14
   2-Dehydro-3-deoxy-D-gluconate 6-phosphate -> Glyceraldehyde 3-phosphate + Pyruvate  (cytoplasm)

15. Glucose dehydrogenase (ubiquinone-8 as acceptor), periplasmatic
   D-glucose [periplasm] + H2O [periplasm] + Ubiquinone-8 [cytoplasm] -> D-gluconate [periplasm] + H+ [periplasm] + Ubiquinol-8 [cytoplasm]

16. gluconokinase, EC 2.7.1.12
   ATP + D-gluconate -> 6-Phospho-D-gluconate + ADP + H+  (cytoplasm)

17. Phosphopentomutase, EC 5.4.2.-, 5.4.2.2, 5.4.2.7
   alpha-D-Ribose 1-phosphate <-> alpha-D-Ribose 5-phosphate  (cytoplasm)
   Genes: WP_001172159.1 or AYS72_RS06545

18. Phosphoribosylpyrophosphate Synthetase, EC 2.7.6.1
   ATP + alpha-D-Ribose 5-phosphate <-> AMP + H+ + 5-Phospho-alpha-D-ribose 1-diphosphate  (cytoplasm)
   Genes: WP_001863453.1 or AYS72_RS05085

19. 2-Deoxy-D-Ribose 1-Phosphate 1, 5-Phosphomutase Ec:5.4.2.7
   2-Deoxy-D-ribose 1-phosphate <-> 2-deoxy-D-ribose 5-phosphate(2-)  (cytoplasm)
   Genes: AYS72_RS06545 or WP_001172159.1

Genes: 992080.3.457_2.peg, AYS72_RS01950, 992080.3.456_46.peg, 992080.3.455_31.peg, WP_001172159.1, AYS72_RS06545, WP_001863453.1, AYS72_RS05085, AYS72_RS01535, WP_000861450.1, AYS72_RS00725, 992080.3.888_40.peg, 992080.3.99_41.peg, WP_001879534.1, 992080.3.722_42.peg